One subsystem of etl2_transposed_filled_constrained (YahyaFarooqi/AntiGEM), a genome-scale metabolic model of Bacillus subtilis subsp. subtilis str. 168: 28 reactions and 26 genes.
The model file names no subsystems; reactions are grouped by the subsystem or pathway that their identifiers have in BiGG, VMH, KEGG or MetaCyc, so a group may be only a fragment of its pathway.

- Adenosine + ATP -> ADP + AMP + H+ in the cytosol. Adenosine kinase (EC 2.7.1.74, 2.7.1.20), encoded by dck.
- AMP + ATP <-> 2 ADP in the cytosol. Adenylate kinase (EC 2.7.4.3), encoded by adk.
- ATP + Cytidine -> ADP + CMP + H+ in the cytosol. ATP:cytidine 5'-phosphotransferase (EC 2.7.1.48, 2.7.1.213), encoded by udk.
- ATP + CMP <-> ADP + CDP in the cytosol. Cytidylate kinase (CMP) (EC 2.7.4.25, 2.7.4.14), encoded by cmk.
- ATP + CDP <-> ADP + CTP in the cytosol. Nucleoside-diphosphate kinase (ATP:CDP) (EC 2.7.4.6), encoded by ndk.
- CDP + Reduced thioredoxin -> DCDP + H2O + Oxidized thioredoxin in the cytosol. Ribonucleoside-diphosphate reductase (CDP) (EC 1.17.4.1), encoded by nrdE and nrdF and nrdI.
- ATP + DCDP <-> ADP + DCTP in the cytosol. Nucleoside-diphosphate kinase (ATP:dCDP) (EC 2.7.4.6), encoded by ndk.
- ATP + DGMP <-> ADP + DGDP in the cytosol. Deoxyguanylate kinase (dGMP:ATP) (EC 2.7.4.13, 2.7.4.12, 2.7.4.8), encoded by gmk.
- ATP + DGDP <-> ADP + DGTP in the cytosol. Nucleoside-diphosphate kinase (ATP:dGDP) (EC 2.7.4.6), encoded by ndk.
- ATP + Deoxyuridine -> ADP + DUMP + H+ in the cytosol. Deoxyuridine kinase (ATP:Deoxyuridine) (EC 2.7.1.145, 2.7.1.21), encoded by tdk.
- DUMP + 5,10-Methylenetetrahydrofolate -> 7,8-Dihydrofolate + DTMP in the cytosol. Thymidylate synthase (EC 2.1.1.45), encoded by thyA or thyB.
- ATP + DTMP <-> ADP + DTDP in the cytosol. DTMP kinase (EC 2.7.4.13, 2.7.4.12, 2.7.4.9), encoded by tmk.
- ATP + DTDP <-> ADP + DTTP in the cytosol. Nucleoside-diphosphate kinase (ATP:dTDP) (EC 2.7.4.6), encoded by ndk.
- DTMP + H2O -> Phosphate + Thymidine in the cytosol. 5'-nucleotidase (dTMP) (EC 3.1.3.35, 3.1.3.89, 3.1.3.5), encoded by yfkN.
- Phosphate + Thymidine <-> 2-Deoxy-D-ribose 1-phosphate + Thymine in the cytosol. Thymidine phosphorylase (EC 2.4.2.4, 2.4.2.2), encoded by pdp.
- Deoxyuridine + Phosphate <-> 2-Deoxy-D-ribose 1-phosphate + Uracil in the cytosol. Deoxyuridine phosphorylase (EC 2.4.2.3, 2.4.2.1, 2.4.2.4, 2.4.2.2), encoded by pdp.
- Deoxyguanosine + Phosphate <-> 2-Deoxy-D-ribose 1-phosphate + Guanine in the cytosol. Purine-nucleoside phosphorylase (Deoxyguanosine) (EC 2.4.2.1, 2.4.2.4), encoded by deoD or pupG.
- Guanine + 5-Phospho-alpha-D-ribose 1-diphosphate <-> GMP + Diphosphate in the cytosol. Guanine phosphoribosyltransferase (EC 2.4.2.8, 2.4.2.7, 2.4.2.22), encoded by hprT.
- ATP + GMP <-> ADP + GDP in the cytosol. Guanylate kinase (GMP:ATP) (EC 2.7.4.8), encoded by gmk.
- Phosphate + Uridine <-> Alpha-D-Ribose 1-phosphate + Uracil in the cytosol. Pyrimidine-nucleoside phosphorylase (uracil) (EC 2.4.2.3, 2.4.2.2), encoded by pdp.
- ATP + GDP <-> ADP + GTP in the cytosol. Nucleoside-diphosphate kinase (ATP:GDP) (EC 2.7.4.6), encoded by ndk.
- ATP + UDP <-> ADP + UTP in the cytosol. Nucleoside-diphosphate kinase (ATP:UDP) (EC 2.7.4.6), encoded by ndk.
- ATP + H+ + Nicotinate D-ribonucleotide <-> Deamino-NAD+ + Diphosphate in the cytosol. Nicotinate-nucleotide adenylyltransferase (EC 2.7.7.18, 2.7.7.1), encoded by nadD.
- Reduced thioredoxin + UDP -> DUDP + H2O + Oxidized thioredoxin in the cytosol. Ribonucleoside-diphosphate reductase (UDP) (EC 1.17.4.1), encoded by nrdE and nrdF and nrdI.
- H2O + Hypoxanthine + NAD+ -> H+ + NADH + Xanthine in the cytosol. Hypoxanthine dehydrogenase (EC 1.17.1.4), encoded by pucC or pucE or pucA or pucD or pucB.
- 5-Phospho-alpha-D-ribose 1-diphosphate + Xanthine -> Diphosphate + Xanthosine 5'-phosphate in the cytosol. Xanthine phosphoribosyltransferase (EC 2.4.2.8, 2.4.2.22), encoded by xpt.
- ATP + UMP -> ADP + UDP in the cytosol. UMP kinase (EC 2.7.4.4, 2.7.4.22, 2.7.4.14), encoded by cmk or pyrH.
- ADP + Reduced thioredoxin -> DADP + H2O + Oxidized thioredoxin in the cytosol. Ribonucleoside-diphosphate reductase (ADP) (EC 1.17.4.1), encoded by nrdE and nrdF and nrdI.

Subsystem: Nucleotide Salvage Pathway